Transport, extracellular in Clostridium sp ATCC BAA 442 (part 2 of 2)
Subsystem of AGORA2 Clostridium sp ATCC BAA 442, a genome-scale metabolic model of Clostridium sp ATCC BAA 442, version 2.01. It holds 126 reactions and 145 genes.

reaction | equation | compartment | EC | gene rule | PMID
GLYLEUPEPT1tc: Transport of Glycylleucine by the Apical Pept1 Amino Acid Transporters | Glycylleucine [extracellular space] + H+ [extracellular space] -> Glycylleucine [cytosol] + H+ [cytosol] | several | - | (HMPREF0239_RS11615 or HMPREF0239_RS18970 or HMPREF0239_RS19085 or HMPREF0239_RS15975 or HMPREF0239_RS04235 or HMPREF0239_RS18965 or HMPREF0239_RS13380 or HMPREF0239_RS06600 or HMPREF0239_RS04975) or (HMPREF0239_RS06590 or HMPREF0239_RS07240 or HMPREF0239_RS13390 or HMPREF0239_RS11605) or (HMPREF0239_RS04240 or HMPREF0239_RS11610 or HMPREF0239_RS07245 or HMPREF0239_RS04980 or HMPREF0239_RS13385 or HMPREF0239_RS12450 or HMPREF0239_RS12455 or HMPREF0239_RS15955 or HMPREF0239_RS18975 or HMPREF0239_RS19090) or (HMPREF0239_RS00970 or HMPREF0239_RS11500 or HMPREF0239_RS04995) or (HMPREF0239_RS12470 or HMPREF0239_RS15960 or HMPREF0239_RS07260 or HMPREF0239_RS18990 or HMPREF0239_RS06570 or HMPREF0239_RS04230 or HMPREF0239_RS07340 or HMPREF0239_RS19105 or HMPREF0239_RS06575 or HMPREF0239_RS11595 or HMPREF0239_RS13375 or HMPREF0239_RS06580) | -
GLYMETabc: Glycyl-L-methionine transport via ABC system | ATP [cytosol] + Glycyl-L-methionine [extracellular space] + H2O [cytosol] -> ADP [cytosol] + Glycyl-L-methionine [cytosol] + H+ [cytosol] + phosphate [cytosol] | several | - | (HMPREF0239_RS19085 or HMPREF0239_RS11615 or HMPREF0239_RS18970 or HMPREF0239_RS15975 or HMPREF0239_RS04235 or HMPREF0239_RS18965 or HMPREF0239_RS06600 or HMPREF0239_RS13380 or HMPREF0239_RS04975) or (HMPREF0239_RS07240 or HMPREF0239_RS06590 or HMPREF0239_RS11605 or HMPREF0239_RS13390) or (HMPREF0239_RS13385 or HMPREF0239_RS15955 or HMPREF0239_RS12450 or HMPREF0239_RS12455 or HMPREF0239_RS18975 or HMPREF0239_RS19090 or HMPREF0239_RS04240 or HMPREF0239_RS11610 or HMPREF0239_RS07245 or HMPREF0239_RS04980) or (HMPREF0239_RS00970 or HMPREF0239_RS11500 or HMPREF0239_RS04995) or (HMPREF0239_RS06580 or HMPREF0239_RS11595 or HMPREF0239_RS13375 or HMPREF0239_RS06575 or HMPREF0239_RS19105 or HMPREF0239_RS07340 or HMPREF0239_RS04230 or HMPREF0239_RS06570 or HMPREF0239_RS18990 or HMPREF0239_RS15960 or HMPREF0239_RS07260 or HMPREF0239_RS12470) | -
GLYPHEabc: Glycyl-L-phenylalanine transport via ABC system | ATP [cytosol] + Glycylphenylalanine [extracellular space] + H2O [cytosol] -> ADP [cytosol] + Glycylphenylalanine [cytosol] + H+ [cytosol] + phosphate [cytosol] | several | - | (HMPREF0239_RS04975 or HMPREF0239_RS13380 or HMPREF0239_RS06600 or HMPREF0239_RS15975 or HMPREF0239_RS18965 or HMPREF0239_RS04235 or HMPREF0239_RS18970 or HMPREF0239_RS11615 or HMPREF0239_RS19085) or (HMPREF0239_RS11605 or HMPREF0239_RS13390 or HMPREF0239_RS06590 or HMPREF0239_RS07240) or (HMPREF0239_RS11610 or HMPREF0239_RS04240 or HMPREF0239_RS07245 or HMPREF0239_RS04980 or HMPREF0239_RS12455 or HMPREF0239_RS12450 or HMPREF0239_RS15955 or HMPREF0239_RS13385 or HMPREF0239_RS18975 or HMPREF0239_RS19090) or (HMPREF0239_RS00970 or HMPREF0239_RS11500 or HMPREF0239_RS04995) or (HMPREF0239_RS06580 or HMPREF0239_RS13375 or HMPREF0239_RS11595 or HMPREF0239_RS06575 or HMPREF0239_RS07340 or HMPREF0239_RS19105 or HMPREF0239_RS06570 or HMPREF0239_RS04230 or HMPREF0239_RS07260 or HMPREF0239_RS15960 or HMPREF0239_RS18990 or HMPREF0239_RS12470) | -
GLYPROabc: Glycyl-L-proline transport via ABC system | ATP [cytosol] + Glycylproline [extracellular space] + H2O [cytosol] -> ADP [cytosol] + Glycylproline [cytosol] + H+ [cytosol] + phosphate [cytosol] | several | - | (HMPREF0239_RS15975 or HMPREF0239_RS18965 or HMPREF0239_RS04235 or HMPREF0239_RS18970 or HMPREF0239_RS11615 or HMPREF0239_RS19085 or HMPREF0239_RS04975 or HMPREF0239_RS13380 or HMPREF0239_RS06600) or (HMPREF0239_RS06590 or HMPREF0239_RS07240 or HMPREF0239_RS11605 or HMPREF0239_RS13390) or (HMPREF0239_RS19090 or HMPREF0239_RS18975 or HMPREF0239_RS12455 or HMPREF0239_RS12450 or HMPREF0239_RS15955 or HMPREF0239_RS13385 or HMPREF0239_RS04980 or HMPREF0239_RS07245 or HMPREF0239_RS11610 or HMPREF0239_RS04240) or (HMPREF0239_RS11500 or HMPREF0239_RS04995 or HMPREF0239_RS00970) or (HMPREF0239_RS06570 or HMPREF0239_RS04230 or HMPREF0239_RS07340 or HMPREF0239_RS19105 or HMPREF0239_RS12470 or HMPREF0239_RS07260 or HMPREF0239_RS15960 or HMPREF0239_RS18990 or HMPREF0239_RS06580 or HMPREF0239_RS06575 or HMPREF0239_RS13375 or HMPREF0239_RS11595) | -
GLYTYRabc: Glycyl-L-tyrosine transport via ABC system | ATP [cytosol] + Glycyl-L-tyrosine [extracellular space] + H2O [cytosol] -> ADP [cytosol] + Glycyl-L-tyrosine [cytosol] + H+ [cytosol] + phosphate [cytosol] | several | - | (HMPREF0239_RS19085 or HMPREF0239_RS11615 or HMPREF0239_RS18970 or HMPREF0239_RS04235 or HMPREF0239_RS18965 or HMPREF0239_RS15975 or HMPREF0239_RS06600 or HMPREF0239_RS13380 or HMPREF0239_RS04975) or (HMPREF0239_RS06590 or HMPREF0239_RS07240 or HMPREF0239_RS11605 or HMPREF0239_RS13390) or (HMPREF0239_RS19090 or HMPREF0239_RS12450 or HMPREF0239_RS15955 or HMPREF0239_RS12455 or HMPREF0239_RS13385 or HMPREF0239_RS18975 or HMPREF0239_RS07245 or HMPREF0239_RS04980 or HMPREF0239_RS04240 or HMPREF0239_RS11610) or (HMPREF0239_RS11500 or HMPREF0239_RS04995 or HMPREF0239_RS00970) or (HMPREF0239_RS07340 or HMPREF0239_RS19105 or HMPREF0239_RS06570 or HMPREF0239_RS04230 or HMPREF0239_RS15960 or HMPREF0239_RS07260 or HMPREF0239_RS18990 or HMPREF0239_RS12470 or HMPREF0239_RS06580 or HMPREF0239_RS13375 or HMPREF0239_RS11595 or HMPREF0239_RS06575) | -
H2Ot: H2O Transport via Diffusion | H2O [extracellular space] <-> H2O [cytosol] | several | - | - | -
HEMEti: Heme transport via ABC system | ATP [cytosol] + H2O [cytosol] + Protoheme [extracellular space] -> ADP [cytosol] + H+ [cytosol] + Protoheme [cytosol] + phosphate [cytosol] | several | 3.6.3.41 | - | -
HEXSabc: hexanesulfonate transport via ABC system | ATP [cytosol] + H2O [cytosol] + hexanesulfonate [extracellular space] -> ADP [cytosol] + H+ [cytosol] + hexanesulfonate [cytosol] + phosphate [cytosol] | several | - | HMPREF0239_RS13315 and unknown gene and HMPREF0239_RS17105 | -
HG2abc: Mercury (Hg+2) ABC transporter | ATP [cytosol] + H2O [cytosol] + Hg2+ [cytosol] -> ADP [cytosol] + H+ [cytosol] + Hg2+ [extracellular space] + phosphate [cytosol] | several | - | HMPREF0239_RS03500 or HMPREF0239_RS06290 or HMPREF0239_RS11900 or HMPREF0239_RS13835 or HMPREF0239_RS02080 | -
HYXNt: Hypoxanthine Transport | Hypoxanthine [extracellular space] <-> Hypoxanthine [cytosol] | several | - | HMPREF0239_RS10115 | -
ILEabc: L-isoleucine transport via ABC system | ATP [cytosol] + H2O [cytosol] + L-isoleucine [extracellular space] -> ADP [cytosol] + H+ [cytosol] + L-isoleucine [cytosol] + phosphate [cytosol] | several | - | HMPREF0239_RS06205 or HMPREF0239_RS06225 or HMPREF0239_RS06215 or HMPREF0239_RS06210 or HMPREF0239_RS06220 | -
ILEt2r: L-isoleucine reversible transport via proton symport | H+ [extracellular space] + L-isoleucine [extracellular space] <-> H+ [cytosol] + L-isoleucine [cytosol] | several | - | HMPREF0239_RS02980 or HMPREF0239_RS07665 | -
INDOLEt2r: Indole transport via proton symport, reversible | H+ [extracellular space] + Indole [extracellular space] <-> H+ [cytosol] + Indole [cytosol] | several | - | - | -
ISETACabc: isethionate transport via ABC system | ATP [cytosol] + H2O [cytosol] + Isethionic acid [extracellular space] -> ADP [cytosol] + H+ [cytosol] + Isethionic acid [cytosol] + phosphate [cytosol] | several | - | unknown gene and HMPREF0239_RS17105 and HMPREF0239_RS13315 | -
LCYSTabc: L-cysteate transport via ABC system | L-cysteate(1-) [extracellular space] + ATP [cytosol] + H2O [cytosol] -> L-cysteate(1-) [cytosol] + ADP [cytosol] + H+ [cytosol] + phosphate [cytosol] | several | - | HMPREF0239_RS17105 and unknown gene and HMPREF0239_RS13315 | -
LEUabc: L-leucine transport via ABC system | ATP [cytosol] + H2O [cytosol] + L-leucine [extracellular space] -> ADP [cytosol] + H+ [cytosol] + L-leucine [cytosol] + phosphate [cytosol] | several | - | HMPREF0239_RS06205 or HMPREF0239_RS06225 or HMPREF0239_RS06215 or HMPREF0239_RS06210 or HMPREF0239_RS06220 | -
LEUt2r: L-leucine reversible transport via proton symport | H+ [extracellular space] + L-leucine [extracellular space] <-> H+ [cytosol] + L-leucine [cytosol] | several | - | HMPREF0239_RS02980 or HMPREF0239_RS07665 | -
LYSabc: L-lysine transport via ABC system | ATP [cytosol] + H2O [cytosol] + L-lysine [extracellular space] -> ADP [cytosol] + H+ [cytosol] + L-lysine [cytosol] + phosphate [cytosol] | several | 3.6.3.21 | HMPREF0239_RS13370 | -
MALTHXabc: maltohexaose transport via ABC system | ATP [cytosol] + H2O [cytosol] + Maltohexaose [extracellular space] -> ADP [cytosol] + H+ [cytosol] + Maltohexaose [cytosol] + phosphate [cytosol] | several | - | HMPREF0239_RS03625 | -
MALTTRabc: Maltotriose transport via ABC system | ATP [cytosol] + H2O [cytosol] + maltotriose [extracellular space] -> ADP [cytosol] + H+ [cytosol] + maltotriose [cytosol] + phosphate [cytosol] | several | 3.6.3 | unknown genes and HMPREF0239_RS03625 and unknown gene | -
MALTabc: maltose transport via ABC system | ATP [cytosol] + H2O [cytosol] + Maltose [extracellular space] -> ADP [cytosol] + H+ [cytosol] + Maltose [cytosol] + phosphate [cytosol] | several | 3.6.3.19 | HMPREF0239_RS03625 or HMPREF0239_RS22350 | -
METALAabc: L-methionyl-L-alanine transport via ABC system | ATP [cytosol] + H2O [cytosol] + L-methionyl-L-alanine [extracellular space] -> ADP [cytosol] + H+ [cytosol] + L-methionyl-L-alanine [cytosol] + phosphate [cytosol] | several | - | (HMPREF0239_RS18970 or HMPREF0239_RS11615 or HMPREF0239_RS19085 or HMPREF0239_RS15975 or HMPREF0239_RS18965 or HMPREF0239_RS04235 or HMPREF0239_RS13380 or HMPREF0239_RS06600 or HMPREF0239_RS04975) or (HMPREF0239_RS11605 or HMPREF0239_RS13390 or HMPREF0239_RS07240 or HMPREF0239_RS06590) or (HMPREF0239_RS04980 or HMPREF0239_RS07245 or HMPREF0239_RS04240 or HMPREF0239_RS11610 or HMPREF0239_RS19090 or HMPREF0239_RS18975 or HMPREF0239_RS13385 or HMPREF0239_RS12450 or HMPREF0239_RS15955 or HMPREF0239_RS12455) or (HMPREF0239_RS04995 or HMPREF0239_RS11500 or HMPREF0239_RS00970) or (HMPREF0239_RS11595 or HMPREF0239_RS13375 or HMPREF0239_RS06575 or HMPREF0239_RS06580 or HMPREF0239_RS18990 or HMPREF0239_RS15960 or HMPREF0239_RS07260 or HMPREF0239_RS12470 or HMPREF0239_RS19105 or HMPREF0239_RS07340 or HMPREF0239_RS04230 or HMPREF0239_RS06570) | -
METDabc: D-methionine transport via ABC system | ATP [cytosol] + H2O [cytosol] + D-Methionine [extracellular space] -> ADP [cytosol] + H+ [cytosol] + D-Methionine [cytosol] + phosphate [cytosol] | several | - | (HMPREF0239_RS19990 or HMPREF0239_RS11975) and unknown gene and (HMPREF0239_RS19995 or HMPREF0239_RS11970) | -
METSOX1abc: L-methionine S-oxide transport via ABC system | ATP [cytosol] + H2O [cytosol] + L-Methionine Sulfoxide [extracellular space] -> ADP [cytosol] + H+ [cytosol] + L-Methionine Sulfoxide [cytosol] + phosphate [cytosol] | several | - | unknown gene and (HMPREF0239_RS19990 or HMPREF0239_RS11975) and (HMPREF0239_RS11970 or HMPREF0239_RS19995) | -
METSOX2abc: L-methionine R-oxide transport via ABC system | ATP [cytosol] + H2O [cytosol] + L-methionine-R-sulfoxide [extracellular space] -> ADP [cytosol] + H+ [cytosol] + L-methionine-R-sulfoxide [cytosol] + phosphate [cytosol] | several | - | (HMPREF0239_RS11975 or HMPREF0239_RS19990) and unknown gene and (HMPREF0239_RS19995 or HMPREF0239_RS11970) | -
METabc: L-methionine transport via ABC system | ATP [cytosol] + H2O [cytosol] + L-methionine [extracellular space] -> ADP [cytosol] + H+ [cytosol] + L-methionine [cytosol] + phosphate [cytosol] | several | - | unknown gene and (HMPREF0239_RS19990 or HMPREF0239_RS11975) and (HMPREF0239_RS11970 or HMPREF0239_RS19995) | -
MK7te: Menaquinone secretion (menaquinone 7) | Menaquinone 7 [extracellular space] -> Menaquinone 7 [cytosol] | several | - | - | -
MNt2: manganese transport in via proton symport | H+ [extracellular space] + Mn2+ [extracellular space] -> H+ [cytosol] + Mn2+ [cytosol] | several | - | - | -
MOPSabc: MOPS transport via ABC system | ATP [cytosol] + H2O [cytosol] + 3-(n-Morpholino)Propanesulfonic Acid [extracellular space] -> ADP [cytosol] + H+ [cytosol] + 3-(n-Morpholino)Propanesulfonic Acid [cytosol] + phosphate [cytosol] | several | - | unknown gene and HMPREF0239_RS17105 and HMPREF0239_RS13315 | -
MSO3abc: methanesulfonate transport via ABC system (periplasm) | ATP [cytosol] + H2O [cytosol] + methanesulfonate [extracellular space] -> ADP [cytosol] + H+ [cytosol] + methanesulfonate [cytosol] + phosphate [cytosol] | several | - | HMPREF0239_RS13315 and unknown gene and HMPREF0239_RS17105 | -
NAt3_1: Sodium Proton Antiporter (H:Na Is 1:1) | H+ [extracellular space] + Sodium [cytosol] <-> H+ [cytosol] + Sodium [extracellular space] | several | - | (HMPREF0239_RS20850 or HMPREF0239_RS05035 or HMPREF0239_RS20855 or HMPREF0239_RS02455) or ((HMPREF0239_RS02455 or HMPREF0239_RS20855 or HMPREF0239_RS05035 or HMPREF0239_RS20850) and unknown gene) | -
NH4tb: Transport of Ammonium ion | Ammonium [extracellular space] <-> Ammonium [cytosol] | several | 3.2.1.18 | - | -
NMNP: NMN permease | NMN [extracellular space] -> NMN [cytosol] | several | - | - | -
NO3abc: nitrate transport via ABC system | ATP [cytosol] + H2O [cytosol] + Nitrate [extracellular space] -> ADP [cytosol] + H+ [cytosol] + Nitrate [cytosol] + phosphate [cytosol] | several | - | HMPREF0239_RS13785 or HMPREF0239_RS21285 or HMPREF0239_RS13810 | -
O2t5i: O2 transport in via diffusion | O2 [extracellular space] -> O2 [cytosol] | several | - | - | -
OCDCAt2: Octadecanoate transport via proton symport | H+ [extracellular space] + octadecanoate (n-C18:0) [extracellular space] -> H+ [cytosol] + octadecanoate (n-C18:0) [cytosol] | several | - | - | -
PBt: Lead (Pb+2) ABC transporter | ATP [cytosol] + H2O [cytosol] + Lead [cytosol] -> ADP [cytosol] + H+ [cytosol] + Lead [extracellular space] + phosphate [cytosol] | several | - | HMPREF0239_RS02080 or HMPREF0239_RS11900 or HMPREF0239_RS06290 or HMPREF0239_RS03500 or HMPREF0239_RS13835 | -
PHEt2r: L-phenylalanine reversible transport via proton symport | H+ [extracellular space] + L-phenylalanine [extracellular space] <-> H+ [cytosol] + L-phenylalanine [cytosol] | several | - | - | -
PIabc: phosphate transport via ABC system | ATP [cytosol] + H2O [cytosol] + phosphate [extracellular space] -> ADP [cytosol] + H+ [cytosol] + 2 phosphate [cytosol] | several | 3.6.3.27 | HMPREF0239_RS19420 and HMPREF0239_RS19415 and (HMPREF0239_RS19410 or HMPREF0239_RS19255) and HMPREF0239_RS19425 | -
PIt6bi: PIt6b irreversible | H+ [extracellular space] + phosphate [extracellular space] -> H+ [cytosol] + phosphate [cytosol] | several | - | HMPREF0239_RS08955 | -
PIt7ir | 3 Sodium [extracellular space] + phosphate [extracellular space] -> 3 Sodium [cytosol] + phosphate [cytosol] | several | - | HMPREF0239_RS12900 or HMPREF0239_RS12870 | -
PNTOt4: Pantothenate sodium symporter | Sodium [extracellular space] + (R)-Pantothenate [extracellular space] -> Sodium [cytosol] + (R)-Pantothenate [cytosol] | several | - | - | -
PPIt2e: Diphosphate export via proton symport | H+ [cytosol] + Diphosphate [cytosol] -> H+ [extracellular space] + Diphosphate [extracellular space] | several | - | HMPREF0239_RS08955 | -
PROabc: L-proline transport via ABC system | ATP [cytosol] + H2O [cytosol] + L-proline [extracellular space] -> ADP [cytosol] + H+ [cytosol] + phosphate [cytosol] + L-proline [cytosol] | several | - | (HMPREF0239_RS02795 or HMPREF0239_RS13240 or HMPREF0239_RS13770) or HMPREF0239_RS13235 | -
PTRCabc: Putrescine-ABC transport | ATP [cytosol] + H2O [cytosol] + Putrescine [extracellular space] -> ADP [cytosol] + H+ [cytosol] + phosphate [cytosol] + Putrescine [cytosol] | several | 3.6.3.31 | HMPREF0239_RS09490 and HMPREF0239_RS09495 and unknown gene and HMPREF0239_RS09500 and unknown gene and HMPREF0239_RS09485 and unknown gene | -
RIBFLVt2r: riboflavin transport in via proton symport reversible | H+ [extracellular space] + Riboflavin [extracellular space] <-> H+ [cytosol] + Riboflavin [cytosol] | several | - | HMPREF0239_RS20665 | -
SO4t2: sulfate transport in via proton symport | H+ [extracellular space] + sulfate [extracellular space] <-> H+ [cytosol] + sulfate [cytosol] | several | - | - | -
SPMDabc: spermidine transport via ABC system | ATP [cytosol] + H2O [cytosol] + Spermidine [extracellular space] -> ADP [cytosol] + H+ [cytosol] + phosphate [cytosol] + Spermidine [cytosol] | several | 3.6.3.31 | HMPREF0239_RS09490 and HMPREF0239_RS09495 and unknown genes and HMPREF0239_RS09500 and HMPREF0239_RS09485 and unknown gene | -
SUCCt2r: succinate transport via proton symport | H+ [extracellular space] + Succinate [extracellular space] <-> H+ [cytosol] + Succinate [cytosol] | several | - | - | -
SULFACabc: sulfoacetate transport via ABC system | ATP [cytosol] + H2O [cytosol] + sulfoacetate [extracellular space] -> ADP [cytosol] + H+ [cytosol] + phosphate [cytosol] + sulfoacetate [cytosol] | several | - | unknown gene and HMPREF0239_RS17105 and HMPREF0239_RS13315 | -
TAURabc: taurine transport via ABC system | ATP [cytosol] + H2O [cytosol] + Taurine [extracellular space] -> ADP [cytosol] + H+ [cytosol] + phosphate [cytosol] + Taurine [cytosol] | several | 3.6.3.36 | (HMPREF0239_RS13315 and unknown gene and HMPREF0239_RS17105) or (HMPREF0239_RS13810 or HMPREF0239_RS13785 or HMPREF0239_RS21285) | -
THMabc: thiamine transport via ABC system | ATP [cytosol] + H2O [cytosol] + Thiamin [extracellular space] -> ADP [cytosol] + H+ [cytosol] + phosphate [cytosol] + Thiamin [cytosol] | several | - | HMPREF0239_RS16040 and unknown gene and HMPREF0239_RS16035 | -
THMt3: Thiamine Transport in via Proton Antiport | H+ [cytosol] + Thiamin [extracellular space] <-> H+ [extracellular space] + Thiamin [cytosol] | several | - | HMPREF0239_RS05465 | -
TRPt2r: L-tryptophan reversible transport via proton symport | H+ [extracellular space] + L-tryptophan [extracellular space] <-> H+ [cytosol] + L-tryptophan [cytosol] | several | - | - | -
TTDCAt2: Tetradecanoate transport via proton symport | H+ [extracellular space] + tetradecanoate (n-C14:0) [extracellular space] -> H+ [cytosol] + tetradecanoate (n-C14:0) [cytosol] | several | - | - | -
TTDCAtr: Tetradecanoate (Transport) | tetradecanoate (n-C14:0) [extracellular space] <-> tetradecanoate (n-C14:0) [cytosol] | several | - | - | -
TYRt2r: L-tyrosine reversible transport via proton symport | H+ [extracellular space] + L-tyrosine [extracellular space] <-> H+ [cytosol] + L-tyrosine [cytosol] | several | - | - | -
URAt2: uracil transport in via proton symport | H+ [extracellular space] + uracil [extracellular space] -> H+ [cytosol] + uracil [cytosol] | several | - | HMPREF0239_RS05465 or HMPREF0239_RS18030 | -
VALabc: L-valine transport via ABC system | ATP [cytosol] + H2O [cytosol] + L-valine [extracellular space] -> ADP [cytosol] + H+ [cytosol] + phosphate [cytosol] + L-valine [cytosol] | several | - | HMPREF0239_RS06205 or HMPREF0239_RS06225 or HMPREF0239_RS06215 or HMPREF0239_RS06210 or HMPREF0239_RS06220 | -
VALt2r: L-valine reversible transport via proton symport | H+ [extracellular space] + L-valine [extracellular space] <-> H+ [cytosol] + L-valine [cytosol] | several | - | HMPREF0239_RS02980 or HMPREF0239_RS07665 | -
XANt2: xanthine transport in via proton symport | H+ [extracellular space] + Xanthine [extracellular space] -> H+ [cytosol] + Xanthine [cytosol] | several | - | HMPREF0239_RS03825 | -
ZNabc: zinc transport via ABC system | ATP [cytosol] + H2O [cytosol] + Zinc [extracellular space] -> ADP [cytosol] + H+ [cytosol] + phosphate [cytosol] + Zinc [cytosol] | several | 3.6.3.5 | HMPREF0239_RS11670 and unknown gene and HMPREF0239_RS11660 | -
r1144: Major Facilitator (Mfs) Tcdb:2.A.18.6.3 | L-glutamate [extracellular space] + Sodium [extracellular space] -> L-glutamate [cytosol] + Sodium [cytosol] | several | - | HMPREF0239_RS06800 or (HMPREF0239_RS22235 or HMPREF0239_RS22260) | -
r2137: Major Facilitator(MFS) TCDB:2.A.1.14.6 | Chloride [extracellular space] <-> Chloride [cytosol] | several | - | - | -
Cuabc: Copper transport via ABC system | ATP [cytosol] + Cu2+ [extracellular space] + H2O [cytosol] -> ADP [cytosol] + Cu2+ [cytosol] + H+ [cytosol] + phosphate [cytosol] | several | 3.6.3.4 | HMPREF0239_RS02080 or HMPREF0239_RS11900 or HMPREF0239_RS06290 or HMPREF0239_RS03500 or HMPREF0239_RS13835 | -
Cut1: Copper export via ATPase | ATP [cytosol] + Cu2+ [cytosol] + H2O [cytosol] -> ADP [cytosol] + Cu2+ [extracellular space] + H+ [cytosol] + phosphate [cytosol] | several | 3.6.3, 3.6.3.4 | HMPREF0239_RS13835 or HMPREF0239_RS03500 or HMPREF0239_RS06290 or HMPREF0239_RS11900 or HMPREF0239_RS02080 | -
HKt: H+/K+ Gastric/Non-Gastric P-ATPase And ABC ATPase | ATP [cytosol] + H2O [cytosol] + potassium [extracellular space] -> ADP [cytosol] + H+ [extracellular space] + potassium [cytosol] + phosphate [cytosol] | several | 3.6.3.10, 3.6.3.12 | HMPREF0239_RS13470 or HMPREF0239_RS13465 or HMPREF0239_RS13475 | -
Kt1r: potassium transport via uniport reversible (facilitated diffusion) | potassium [extracellular space] <-> potassium [cytosol] | several | - | - | -
Kt3: potassium proton antiporter irreversible | H+ [extracellular space] + potassium [cytosol] -> H+ [cytosol] + potassium [extracellular space] | several | - | HMPREF0239_RS00685 or HMPREF0239_RS11880 or (HMPREF0239_RS11885 or HMPREF0239_RS08815 or HMPREF0239_RS00680) | -
MG2abc: magnesium transport via ABC system | ATP [cytosol] + H2O [cytosol] + magnesium [extracellular space] -> ADP [cytosol] + H+ [cytosol] + magnesium [cytosol] + phosphate [cytosol] | several | 3.6.3.2 | - | -
MGt5: magnesium transport in/out via permease (no H+) | magnesium [cytosol] <-> magnesium [extracellular space] | several | - | HMPREF0239_RS08535 | -
ORNabc: ornithine transport via ABC system | ATP [cytosol] + H2O [cytosol] + Ornithine [extracellular space] -> ADP [cytosol] + H+ [cytosol] + Ornithine [cytosol] + phosphate [cytosol] | several | 3.6.3.21 | HMPREF0239_RS13370 | -
r1667: Y+Lat2 Utilized Transport | L-arginine [extracellular space] + Ornithine [cytosol] <-> L-arginine [cytosol] + Ornithine [extracellular space] | several | - | HMPREF0239_RS06735 or HMPREF0239_RS11255 or HMPREF0239_RS08775 | -
RIBABCte: D-ribose transport out via ABC system | ATP [cytosol] + H2O [cytosol] + D-ribose [cytosol] -> ADP [cytosol] + H+ [cytosol] + phosphate [cytosol] + D-ribose [extracellular space] | several | - | HMPREF0239_RS17390 and HMPREF0239_RS18100 and (HMPREF0239_RS18080 or HMPREF0239_RS17395 or HMPREF0239_RS16735) and unknown gene | -
RIBabc: D-ribose transport via ABC system | ATP [cytosol] + H2O [cytosol] + D-ribose [extracellular space] -> ADP [cytosol] + H+ [cytosol] + phosphate [cytosol] + D-ribose [cytosol] | several | 3.6.3.17 | HMPREF0239_RS17390 and HMPREF0239_RS18100 and (HMPREF0239_RS18080 or HMPREF0239_RS17395 or HMPREF0239_RS16735) and unknown gene | -